One subsystem of Path2Models BMID000000142789, a genome-scale metabolic model of Streptococcus mutans GS-5: 6 reactions and 4 genes.
The model assigns no subsystems; reactions are grouped by the KEGG pathway of their KEGG reaction, so a group may be only a fragment of its pathway. Arrows are two-way because the pipeline did not curate directions.

1. protoheme ferro-lyase (protoporphyrin-forming), EC 4.99.1.1
   2 H(+) + heme b <-> Fe(2+) + Protoporphyrin  (intracellular)
   Genes: SMUGS5_09285

2. Uroporphyrinogen-III carboxy-lyase, EC 4.1.1.37
   4 H(+) + uroporphyrinogen III(8-) <-> 4 CO(2) + coproporphyrinogen III(4-)  (intracellular)
   Genes: SMUGS5_04115

3. coproporphyrinogen-III:S-adenosyl-L-methionine oxidoreductase(decarboxylating), EC 1.3.99.22
   2 CO(2) + 2 5'-deoxyadenosine + protoporphyrinogen(2-) + 2 L-methionine zwitterion <-> 2 S-adenosyl-L-methionine + coproporphyrinogen III(4-)  (intracellular)
   Genes: SMUGS5_06325

4. Coproporphyrinogen:oxygen oxidoreductase(decarboxylating), EC 1.3.3.3
   2 H(+) + dioxygen + coproporphyrinogen III(4-) <-> 2 CO(2) + 2 H2O + protoporphyrinogen(2-)  (intracellular)
   Genes: SMUGS5_06325

5. Uroporphyrinogen I carboxy-lyase, EC 4.1.1.37
   4 H(+) + uroporphyrinogen I <-> 4 CO(2) + coproporphyrinogen I  (intracellular)
   Genes: SMUGS5_04115

6. L-glutamate:tRNA(Glu) ligase (AMP-forming), EC 6.1.1.17, 6.1.1.24
   ATP + L-glutamate + tRNA(Glu) <-> diphosphate(3-) + AMP + L-glutamyl-tRNA(Glu)  (intracellular)
   Genes: SMUGS5_01340

Genes: SMUGS5_06325, SMUGS5_09285, SMUGS5_04115, SMUGS5_01340

Subsystem: Porphyrin and chlorophyll metabolism